2702.502 (emmamglass/bacterialvaginosis_interactions): Glycerolipid metabolism
Organism: Gardnerella vaginalis
4 reactions and 6 genes.
The model file names no subsystems; reactions are grouped by the subsystem or pathway that their identifiers have in BiGG, VMH, KEGG or MetaCyc, so a group may be only a fragment of its pathway.
Gene identifiers with a prefix, such as gom:D7316_01316, appear to be sequence matches in KEGG and can belong to other species.

- Glycerol-3-phosphate + H2O => Glycerol + Phosphate in the cytosol. Sn-Glycerol-3-Phosphate Phosphohydrolase (EC 3.1.3.21), encoded by gom:D7316_01316 or gva:HMPREF0424_0678.
- Diglucosyl-diacylglycerol + Phosphatidylglycerol <=> Glycerophosphoglycoglycerolipid + 1,2-Diacyl-sn-glycerol in the cytosol. Phosphatidylglycerol:Membrane-Derived-Oligosaccharide-D-Glucose Glycerophosphotransferase (EC 2.7.8.20), encoded by ctet:BN906_02139.
- 1,2-Diacyl-sn-glycerol + ATP <=> 1,2-diacyl-sn-glycerol 3-phosphate + ADP + H+ in the cytosol. ATP:1,2-diacylglycerol 3-phosphotransferase (EC 2.7.1.107), encoded by apr:Apre_0330 or bado:BBMN23_0398.
- UDP-glucose + 1,2-Diacyl-sn-glycerol <=> Glcbeta1->3acyl2Gro + UDP in the cytosol. UDPglucose:1,2-diacylglycerol 3-D-glucosyltransferase (EC 2.4.1.157, 2.4.1.336), encoded by gvg:HMPREF0421_20434.

Genes: apr:Apre_0330, bado:BBMN23_0398, gvg:HMPREF0421_20434, gom:D7316_01316, gva:HMPREF0424_0678, ctet:BN906_02139